Path2Models BMID000000141606: genome-scale metabolic model of Lactobacillus delbrueckii subsp. bulgaricus (strain ATCC BAA-365)
Generated automatically from KEGG and MetaCyc with the SuBliMinaL Toolbox for the Path2Models project (PMID 24180668). The file also holds 551 placeholder transport steps without genes, one for each metabolite, which are not listed.

The model has 484 reactions, 1045 metabolites and 283 genes. Metabolites by compartment: intracellular 507, extracellular 505, biomass 33.
The model assigns no subsystems; reactions are grouped by the KEGG pathway of their KEGG reaction, so a group may be only a fragment of its pathway. Arrows are two-way because the pipeline did not curate directions.

Subsystems (reactions, genes):
- Purine metabolism: 69, 51
- Pyrimidine metabolism: 57, 46
- Fatty acid biosynthesis: 47, 13
- Glycolysis / Gluconeogenesis: 30, 21
- Aminoacyl-tRNA biosynthesis: 24, 26
- Amino sugar and nucleotide sugar metabolism: 21, 18
- Pyruvate metabolism: 20, 17
- One carbon pool by folate: 20, 11
- Cysteine and methionine metabolism: 19, 16
- Pentose phosphate pathway: 17, 15
- Folate biosynthesis: 17, 6
- Fructose and mannose metabolism: 16, 13
- Alanine, aspartate and glutamate metabolism: 14, 18
- Peptidoglycan biosynthesis: 14, 11
- Carbon fixation in photosynthetic organisms: 12, 10
- Galactose metabolism: 12, 8
- Carbon fixation pathways in prokaryotes: 12, 16
- Terpenoid backbone biosynthesis: 12, 9
- Pantothenate and CoA biosynthesis: 11, 6
- Glycerophospholipid metabolism: 11, 10
- Nicotinate and nicotinamide metabolism: 10, 7
- Biotin metabolism: 10, 7
- Methane metabolism: 9, 14
- Glycine, serine and threonine metabolism: 9, 14
- Valine, leucine and isoleucine degradation: 8, 3
- Lysine biosynthesis: 8, 8
- Valine, leucine and isoleucine biosynthesis: 7, 1
- Selenocompound metabolism: 7, 6
- Vitamin B6 metabolism: 7, 2
- Starch and sucrose metabolism: 6, 5
- Reactions with no subsystem: 6, 8
- Glycerolipid metabolism: 6, 6
- Streptomycin biosynthesis: 6, 6
- Citrate cycle (TCA cycle): 5, 3
- Glutathione metabolism: 5, 5
- Biosynthesis of unsaturated fatty acids: 5, 6
- Propanoate metabolism: 5, 8
- Butanoate metabolism: 5, 4
- Glyoxylate and dicarboxylate metabolism: 4, 4
- Arginine and proline metabolism: 4, 5
- Nitrogen metabolism: 4, 3
- D-Glutamine and D-glutamate metabolism: 4, 4
- Polyketide sugar unit biosynthesis: 4, 4
- Benzoate degradation: 3, 3
- Glucosinolate biosynthesis: 3, 1
- D-Alanine metabolism: 3, 4
- Polycyclic aromatic hydrocarbon degradation: 3, 2
- Aminobenzoate degradation: 3, 3
- Riboflavin metabolism: 3, 1
- Pentose and glucuronate interconversions: 2, 2
- Fatty acid degradation: 2, 1
- Synthesis and degradation of ketone bodies: 2, 2
- Cyanoamino acid metabolism: 2, 3
- Sulfur metabolism: 2, 4
- Tyrosine metabolism: 2, 3
- Taurine and hypotaurine metabolism: 2, 2
- Thiamine metabolism: 2, 3
- Sphingolipid metabolism: 2, 1
- Inositol phosphate metabolism: 1, 1
- Fatty acid elongation: 1, 1
- Lysine degradation: 1, 1
- Tryptophan metabolism: 1, 1
- Dioxin degradation: 1, 1
- Butirosin and neomycin biosynthesis: 1, 1
- Biosynthesis of vancomycin group antibiotics: 1, 1
- Tetracycline biosynthesis: 1, 4
- Aflatoxin biosynthesis: 1, 4
- Porphyrin and chlorophyll metabolism: 1, 1
- Chloroalkane and chloroalkene degradation: 1, 1
- Phenylalanine, tyrosine and tryptophan biosynthesis: 1, 2
- Zeatin biosynthesis: 1, 1
- Xylene degradation: 1, 1
- Phosphonate and phosphinate metabolism: 1, 1
- Penicillin and cephalosporin biosynthesis: 1, 1
- Ethylbenzene degradation: 1, 1
- Bisphenol degradation: 1, 1

Biomass reaction BIOMASS_REACTION: glycine + L-tyrosine zwitterion + L-aspartate(1-) + L-lysinium(1+) + L-threonine zwitterion + L-isoleucine zwitterion + L-leucine zwitterion + L-valine zwitterion + L-argininium(1+) + L-asparagine zwitterion + glutamate(1-) + L-glutamine zwitterion + L-proline + L-histidine zwitterion + L-alanine zwitterion + L-serine + L-cysteine zwitterion + L-methionine zwitterion + L-phenylalanine + L-tryptophan zwitterion + AMP + GMP(3-) + CMP + UMP(2-) + dAMP + dGMP(2-) + dCMP(2-) + dTMP + glycogen + ATP => ADP + phosphate + biomass